Pathway: Mismatch repair - Salmonella enterica subsp. enterica serovar Paratyphi B
KEGG pathway spq03430
Organism: Salmonella enterica subsp. enterica serovar Paratyphi B (Prokaryotes > Bacteria > Enterobacteria > Salmonella)
The steps and any description are KEGG's general ones. This genome's genes are matched to them by orthology.
Class: Genetic Information Processing > Replication and repair

DNA mismatch repair (MMR) is a highly conserved biological pathway that plays a key role in maintaining genomic stability. MMR corrects DNA mismatches generated during DNA replication, thereby preventing mutations from becoming permanent in dividing cells. MMR also suppresses homologous recombination and was recently shown to play a role in DNA damage signaling. Defects in MMR are associated with genome-wide instability, predisposition to certain types of cancer including HNPCC, resistance to certain chemotherapeutic agents, and abnormalities in meiosis and sterility in mammalian systems. The Escherichia coli MMR pathway has been extensively studied and is well characterized. In E. coli, the mismatch-activated MutS-MutL-ATP complex licenses MutH to incise the nearest unmethylated GATC sequence. UvrD and an exonuclease generate a gap. This gap is filled by pol III and DNA ligase. The GATC sites are then methylated by Dam. Several human MMR proteins have been identified based on their homology to E. coli MMR proteins. These include human homologs of MutS and MutL. Although E. coli MutS and MutL proteins are homodimers, human MutS and MutL homologs are heterodimers. The role of hemimethylated dGATC sites as a signal for strand discrimination is not conserved from E. coli to human. Human MMR is presumed to be nick-directed in vivo, and is thought to discriminate daughter and template strands using a strand-specific nick.

## Genes
SPAB_03621: hypothetical protein [K03555]
SPAB_05492: hypothetical protein [K03572]
SPAB_03740: hypothetical protein [K03573]
SPAB_04903: hypothetical protein [K03657; EC 5.6.2.4]
SPAB_00968: hypothetical protein [K01141; EC 3.1.11.1]
SPAB_00433: hypothetical protein [K03601; EC 3.1.11.6]
SPAB_03159: hypothetical protein [K03602; EC 3.1.11.6]
SPAB_01291: hypothetical protein [K10857; EC 3.1.11.-]
SPAB_03789: hypothetical protein [K07462; EC 3.1.-.-]
SPAB_05240: hypothetical protein [K03111]
SPAB_05351: hypothetical protein [K03111]
SPAB_00295: hypothetical protein [K02337; EC 2.7.7.7]
SPAB_04776: hypothetical protein [K02338; EC 2.7.7.7]
SPAB_03088: hypothetical protein [K02343; EC 2.7.7.7]
SPAB_02904: hypothetical protein [K02340; EC 2.7.7.7]
SPAB_02322: hypothetical protein [K02341; EC 2.7.7.7]
SPAB_03350: hypothetical protein [K02342; EC 2.7.7.7]
SPAB_01293: hypothetical protein [K02345; EC 2.7.7.7]
SPAB_05634: hypothetical protein [K02339; EC 2.7.7.7]
SPAB_05734: hypothetical protein [K02344; EC 2.7.7.7]
SPAB_00529: hypothetical protein [K01972; EC 6.5.1.2]
SPAB_04639: hypothetical protein [K01972; EC 6.5.1.2]
SPAB_00972: hypothetical protein [K06223; EC 2.1.1.72]
SPAB_04335: hypothetical protein [K06223; EC 2.1.1.72]
